One subsystem of Genome-scale model of Yarrowia lipolytica W29 (yhong075-sketch/iyali26_gem), a genome-scale metabolic model of Yarrowia lipolytica: 9 reactions and 9 genes.

1. phosphatidylinositol N-acetylglucosaminyltransferase, GPI-anchor assembly, step 1, EC 2.4.1.198
   UDP-N-acetyl-alpha-D-glucosamine [cytoplasm] + 1-phosphatidyl-1D-myo-inositol [endosomal membrane] + 2 H+_p+1 [cytoplasm] => UDP [cytoplasm] + 6-(N-acetyl-alpha-D-glucosaminyl)-1-phosphatidyl-1D-myo-inositol [endoplasmic reticulum]

2. GPI-anchor assembly, step 2, EC 3.5.1.89
   H2O + 6-(N-acetyl-alpha-D-glucosaminyl)-1-phosphatidyl-1D-myo-inositol <=> H+_p+1 + 6-(alpha-D-glucosaminyl)-1-phosphatidyl-1D-myo-inositol + acetate  (endoplasmic reticulum)
   Genes: YALI1_E25932g

3. acylation of GPI inositol at 2 position, GPI-anchor assembly, step 3, EC 2.3.-.-
   6-(alpha-D-glucosaminyl)-1-phosphatidyl-1D-myo-inositol + palmitoyl-CoA <=> 6-(alpha-D-glucosaminyl)-O-acyl-1-phosphatidyl-1D-myo-inositol + coenzyme A  (endoplasmic reticulum)
   Genes: COBRAProtein101

4. GPI-anchor assembly, step 5
   6-(alpha-D-glucosaminyl)-O-acyl-1-phosphatidyl-1D-myo-inositol + dolichyl D-mannosyl phosphate <=> dolichyl phosphate + 6-O-[alpha-D-mannosyl-(1-4)-alpha-D-glucosaminyl]-O-acyl-1-phosphatidyl-1D-myo-inositol  (endoplasmic reticulum)
   Genes: COBRAProtein399 and COBRAProtein400

5. GPI-anchor assembly, step 7, EC 2.4.1.-
   dolichyl D-mannosyl phosphate + 6-O-{2-O-[(2-aminoethyl)phosphoryl]-alpha-D-mannosyl-(1-4)-alpha-D-glucosaminyl}-O-acyl-1-phosphatidyl-1D-myo-inositol <=> dolichyl phosphate + 6-O-{alpha-D-mannosyl-(1-6)-2-O-[(2-aminoethyl)phosphoryl]-alpha-D-mannosyl-(1-4)-alpha-D-glucosaminyl}-O-acyl-1-phosphatidyl-1D-myo-inositol  (endoplasmic reticulum)
   Genes: COBRAProtein402

6. GPI-anchor assembly, step 8, EC 2.4.1.-
   dolichyl D-mannosyl phosphate + 6-O-{alpha-D-mannosyl-(1-6)-2-O-[(2-aminoethyl)phosphoryl]-alpha-D-mannosyl-(1-4)-alpha-D-glucosaminyl}-O-acyl-1-phosphatidyl-1D-myo-inositol <=> 6-O-{alpha-D-mannosyl-(1-2)-alpha-D-mannosyl-(1-6)-2-O-[(2-aminoethyl)phosphoryl]-alpha-D-mannosyl-(1-4)-alpha-D-glucosaminyl}-O-acyl-1-phosphatidyl-1D-myo-inositol + dolichyl phosphate  (endoplasmic reticulum)
   Genes: COBRAProtein403

7. GPI-anchor assembly, step 9
   phosphatidylethanolamine + 6-O-{alpha-D-mannosyl-(1-2)-alpha-D-mannosyl-(1-6)-2-O-[(2-aminoethyl)phosphoryl]-alpha-D-mannosyl-(1-4)-alpha-D-glucosaminyl}-O-acyl-1-phosphatidyl-1D-myo-inositol <=> 6-[6-(2-aminoethylphosphoryl)-alpha-mannosyl-(1-6)-2-(2-aminoethylphosphoryl)-alpha-mannosyl-(1-6)-alpha-2-(2-aminoethylphosphoryl)mannosyl-(1-4)-alpha-glucosaminyl]-O-acyl-1-phosphatidyl-1D-myo-inositol + diglyceride  (endoplasmic reticulum)
   Genes: COBRAProtein404 or COBRAProtein405

8. GPI-anchor assembly, step 6, EC 2.-.-.-
   6-O-[alpha-D-mannosyl-(1-4)-alpha-D-glucosaminyl]-O-acyl-1-phosphatidyl-1D-myo-inositol + phosphatidylethanolamine <=> 6-O-{2-O-[(2-aminoethyl)phosphoryl]-alpha-D-mannosyl-(1-4)-alpha-D-glucosaminyl}-O-acyl-1-phosphatidyl-1D-myo-inositol + diglyceride  (endoplasmic reticulum)
   Genes: COBRAProtein401

Boundary reactions, endoplasmic reticulum, leaves the system: 6-[6-(2-aminoethylphosphoryl)-alpha-mannosyl-(1-6)-2-(2-aminoethylphosphoryl)-alpha-mannosyl-(1-6)-alpha-2-(2-aminoethylphosphoryl)mannosyl-(1-4)-alpha-glucosaminyl]-O-acyl-1-phosphatidyl-1D-myo-inositol.

Subsystem: Glycosylphosphatidylinositol (GPI)-anchor biosynthesis